Prevotella copri CB7, DSM 18205 (cgj-tang/MAMBO_MCMC_run): Cell wall biosynthesis
Organism: Segatella copri DSM 18205
10 reactions and 4 genes.
The model file names no subsystems; reactions are grouped by the subsystem or pathway that their identifiers have in BiGG, VMH, KEGG or MetaCyc, so a group may be only a fragment of its pathway.

1. Peptidoglycan subunit synthesis
   Peptidoglycan polymer (n-1 subunits) + H+ + Undecaprenyl-diphospho-N-acetylmuramoyl-(N-acetylglucosamine)-L-ala-D-glu-meso-2,6-diaminopimeloyl-D-ala-D-ala => Peptidoglycan polymer (n subunits) + CO2 + Undecaprenyl diphosphate  (cytosol)
   Genes: 0000000.0.peg.3596 [g705] or 0000000.0.peg.96 [g706]

2. myristoyl-lipoteichoic acid synthesis (n=24), linked, N-acetylglucosamine substituted, EC 2.7.8.-
   Myristoyllipoteichoic acid (n=24), linked, unsubstituted + 24 UDP-N-acetyl-alpha-D-glucosamine(2-) <=> 24 H+ + Myristoyllipoteichoic acid (n=24), linked, N-acetyl-D-glucosamine + 24 UDP  (cytosol)
   Genes: 0000000.0.peg.2575 [g31] or 0000000.0.peg.3198 [g32]

3. palmitoyl-lipoteichoic acid synthesis (n=24), linked, N-acetylglucosamine substituted, EC 2.7.8.-
   Palmitoyllipoteichoic acid (n=24), linked, unsubstituted + 24 UDP-N-acetyl-alpha-D-glucosamine(2-) <=> 24 H+ + Palmitoyllipoteichoic acid (n=24), linked, N-acetyl-D-glucosamine + 24 UDP  (cytosol)
   Genes: 0000000.0.peg.2575 [g31] or 0000000.0.peg.3198 [g32]

4. stearoyl-lipoteichoic acid synthesis (n=24), linked, N-acetylglucosamine substituted, EC 2.7.8.-
   Stearoyllipoteichoic acid (n=24), linked, unsubstituted + 24 UDP-N-acetyl-alpha-D-glucosamine(2-) <=> 24 H+ + Stearoyllipoteichoic acid (n=24), linked, N-acetyl-D-glucosamine + 24 UDP  (cytosol)
   Genes: 0000000.0.peg.2575 [g31] or 0000000.0.peg.3198 [g32]

5. anteisopentadecanoyl-lipoteichoic acid synthesis (n=24), linked, N-acetylglucosamine substituted, EC 2.7.8.-
   Anteisopentadecanoyllipoteichoic acid (n=24), linked, unsubstituted + 24 UDP-N-acetyl-alpha-D-glucosamine(2-) <=> Anteisopentadecanoyllipoteichoic acid (n=24), linked, N-acetyl-D-glucosamine + 24 H+ + 24 UDP  (cytosol)
   Genes: 0000000.0.peg.2575 [g31] or 0000000.0.peg.3198 [g32]

6. anteisoheptadecanoyl-lipoteichoic acid synthesis (n=24), linked, N-acetylglucosamine substituted, EC 2.7.8.-
   Anteisoheptadecanoyllipoteichoic acid (n=24), linked, unsubstituted + 24 UDP-N-acetyl-alpha-D-glucosamine(2-) <=> Anteisoheptadecanoyllipoteichoic acid (n=24), linked, N-acetyl-D-glucosamine + 24 H+ + 24 UDP  (cytosol)
   Genes: 0000000.0.peg.2575 [g31] or 0000000.0.peg.3198 [g32]

7. isotetradecanoyl-lipoteichoic acid synthesis (n=24), linked, N-acetylglucosamine substituted, EC 2.7.8.-
   Isotetradecanoyllipoteichoic acid (n=24), linked, unsubstituted + 24 UDP-N-acetyl-alpha-D-glucosamine(2-) <=> 24 H+ + Isotetradecanoyllipoteichoic acid (n=24), linked, N-acetyl-D-glucosamine + 24 UDP  (cytosol)
   Genes: 0000000.0.peg.2575 [g31] or 0000000.0.peg.3198 [g32]

8. isopentadecanoyl-lipoteichoic acid synthesis (n=24), linked, N-acetylglucosamine substituted, EC 2.7.8.-
   Isopentadecanoyllipoteichoic acid (n=24), linked, unsubstituted + 24 UDP-N-acetyl-alpha-D-glucosamine(2-) <=> 24 H+ + Isopentadecanoyllipoteichoic acid (n=24), linked, N-acetyl-D-glucosamine + 24 UDP  (cytosol)
   Genes: 0000000.0.peg.2575 [g31] or 0000000.0.peg.3198 [g32]

9. isohexadecanoyl-lipoteichoic acid synthesis (n=24), linked, N-acetylglucosamine substituted, EC 2.7.8.-
   Isohexadecanoyllipoteichoic acid (n=24), linked, unsubstituted + 24 UDP-N-acetyl-alpha-D-glucosamine(2-) <=> 24 H+ + Isohexadecanoyllipoteichoic acid (n=24), linked, N-acetyl-D-glucosamine + 24 UDP  (cytosol)
   Genes: 0000000.0.peg.2575 [g31] or 0000000.0.peg.3198 [g32]

10. isoheptadecanoyl-lipoteichoic acid synthesis (n=24), linked, N-acetylglucosamine substituted, EC 2.7.8.-
   Isoheptadecanoyllipoteichoic acid (n=24), linked, unsubstituted + 24 UDP-N-acetyl-alpha-D-glucosamine(2-) <=> 24 H+ + Isoheptadecanoyllipoteichoic acid (n=24), linked, N-acetyl-D-glucosamine + 24 UDP  (cytosol)
   Genes: 0000000.0.peg.2575 [g31] or 0000000.0.peg.3198 [g32]

Genes: 0000000.0.peg.3596, 0000000.0.peg.96, 0000000.0.peg.2575, 0000000.0.peg.3198